One subsystem of Model Exported from COBRA Toolbox (hongzhonglu/yeast_GEM_multi_omics_analysis), a genome-scale metabolic model of Saccharomyces cerevisiae S288C: 7 reactions and 3 genes.

- H+ + L-arabinose + NADPH -> L-arabinitol + NADP(+) in the cytoplasm. arabinose reductase, encoded by GRE3.
- L-arabinitol + NAD -> H+ + NADH + L-xylulose in the cytoplasm. L-arabinitol:NAD+ 4-oxidoreductase (L-xylulose-forming), no gene assigned.
- H+ + NADPH + L-xylulose <-> NADP(+) + xylitol in the cytoplasm. Xylitol:NADP+ 4-oxidoreductase (L-xylulose-forming), no gene assigned.
- D-xylose + H+ + NADPH -> NADP(+) + xylitol in the cytoplasm. xylose reductase, encoded by GRE3.
- NAD + L-iditol <-> H+ + L-sorbose + NADH in the cytoplasm. D-Iditol:NAD+ 2-oxidoreductase, encoded by SOR2. added after new annotation (PR #142)
- NAD + D-arabinitol -> D-xylulose + H+ + NADH in the cytoplasm. D-arabinitol:NAT 4-oxidoreductase, no gene assigned.
- ATP + D-xylulose -> ADP + D-xylulose 5-phosphate + H+ in the cytoplasm. xylulokinase, encoded by XKS1.

Genes: GRE3, XKS1, SOR2

Subsystem: Pentose and glucuronate interconversions